Fatty Acid Degradation in Deinococcus gobiensis I-0
Subsystem of KBase model GCF_000252445.1, a genome-scale metabolic model of Deinococcus gobiensis I-0. It holds 6 reactions and 12 genes.
The model file names no subsystems; reactions are grouped by the subsystem or pathway that their identifiers have in BiGG, VMH, KEGG or MetaCyc, so a group may be only a fragment of its pathway.

- NAD + (S)-3-Hydroxybutyryl-CoA <=> NADH + H+ + Acetoacetyl-CoA in the cytosol. (S)-3-Hydroxybutanoyl-CoA:NAD+ oxidoreductase (EC 1.1.1.211, 1.1.1.35), encoded by DGO_RS11255 and DGO_RS08505.
- 2 Acetyl-CoA <=> CoA + Acetoacetyl-CoA in the cytosol. Acetyl-CoA:acetyl-CoA C-acetyltransferase (EC 2.3.1.9), encoded by (DGO_RS11245 and DGO_RS11470 and DGO_RS08465) or (DGO_RS06145 and DGO_RS11470 and DGO_RS11245 and DGO_RS02855 and DGO_RS08465).
- NADH + H+ + (2E)-Octenoyl-CoA => NAD + Octanoyl-CoA in the cytosol. acyl-CoA dehydrogenase (octanoyl-CoA), encoded by DGO_RS12925 and DGO_RS07395.
- NADH + H+ + (2E)-Tetradecenoyl-CoA => NAD + Myristoyl-CoA in the cytosol. acyl-CoA dehydrogenase (tetradecanoyl-CoA), encoded by DGO_RS12925 and DGO_RS07395.
- (S)-3-Hydroxybutyryl-CoA <=> (R)-3-Hydroxybutanoyl-CoA in the cytosol. (S)-3-Hydroxybutanoyl-CoA 3-epimerase (EC 5.1.2.3), encoded by DGO_RS08505.
- (S)-3-Hydroxybutyryl-CoA <=> H2O + Crotonyl-CoA in the cytosol. (S)-3-Hydroxybutanoyl-CoA hydro-lyase (EC 4.2.1.-, 4.2.1.17, 4.2.1.55), encoded by DGO_RS00880 and DGO_RS12540 and DGO_RS08505 and DGO_RS01905.

Genes: DGO_RS11255, DGO_RS08505, DGO_RS11245, DGO_RS11470, DGO_RS08465, DGO_RS06145, DGO_RS02855, DGO_RS12925, DGO_RS07395, DGO_RS00880, DGO_RS12540, DGO_RS01905